Organism: Mus musculus
Category: Metabolic

Reactions and transport:
1. NADH + Dihydroxyacetone phosphate + Hydrogen Ion => NAD + Glycerol 3-phosphate; catalysed by Glycerol-3-phosphate dehydrogenase [NAD(+)], cytoplasmic (Gpd1)
2. Eicosanoyl-CoA + Glycerol 3-phosphate => Coenzyme A + LPA(20:0/0:0); catalysed by Glycerol-3-phosphate acyltransferase 1, mitochondrial (Gpam)
3. Transport: LPA(20:0/0:0) [Mitochondrial Outer Membrane] => LPA(20:0/0:0) [Endoplasmic Reticulum Membrane]
4. LPA(20:0/0:0) + Isotetradecanoyl-CoA => Coenzyme A + PA(20:0/i-14:0); catalysed by 1-acyl-sn-glycerol-3-phosphate acyltransferase beta (Agpat2)
5. Water + PA(20:0/i-14:0) => DG(20:0/i-14:0/0:0) + Phosphate; catalysed by Phosphatidate phosphatase LPIN1 (Lpin1)
6. DG(20:0/i-14:0/0:0) + Isodocosanoyl-CoA => Coenzyme A + TG(20:0/i-14:0/i-22:0); catalysed by Diacylglycerol O-acyltransferase 1 (Dgat1)

Linked pathways:
Glycolysis via Dihydroxyacetone phosphate

Proteins:
Diacylglycerol O-acyltransferase 1 (Dgat1, Q9Z2A7); Glycerol-3-phosphate acyltransferase 1, mitochondrial (Gpam, Q61586); Phosphatidate phosphatase LPIN1 (Lpin1, Q91ZP3); 1-acyl-sn-glycerol-3-phosphate acyltransferase beta (Agpat2, Q8K3K7); Glycerol-3-phosphate dehydrogenase [NAD(+)], cytoplasmic (Gpd1, P13707)

Metabolites:
Coenzyme A; DG(20:0/i-14:0/0:0); Dihydroxyacetone phosphate; Eicosanoyl-CoA; Glycerol 3-phosphate; Hydrogen Ion; Isodocosanoyl-CoA; Isotetradecanoyl-CoA; LPA(20:0/0:0); NAD; NADH; PA(20:0/i-14:0); Phosphate; TG(20:0/i-14:0/i-22:0); Water

Description:
A triglyceride (TG, triacylglycerol, TAG, or triacylglyceride) is an ester derived from glycerol and three fatty acids. Triglycerides are the main constituents of body fat in humans and other animals, as well as vegetable fat. They are also present in the blood to enable the bidirectional transference of adipose fat and blood glucose from the liver, and are a major component of human skin oils (Wikipedia). De novo biosynthesis of triglycerides is also known as the phosphatidic acid pathway, and it is mainly associated with the liver and adipose tissue. All membrane-localized enzymes are coloured dark green in the image. First, dihydroxyacetone phosphate (or glycerone phosphate) from glycolysis is used by the cytosolic enzyme glycerol-3-phosphate dehydrogenase [NAD(+)] to synthesize sn-glycerol 3-phosphate. Second, the mitochondrial outer membrane enzyme glycerol-3-phosphate acyltransferase esterifies an acyl-group to the sn-1 position of sn-glycerol 3-phosphate to form 1-acyl-sn-glycerol 3-phosphate (lysophosphatidic acid or LPA). The next three steps are localized to the endoplasmic reticulum membrane. The enzyme 1-acyl-sn-glycerol-3-phosphate acyltransferase converts LPA into phosphatidic acid (1,2-diacyl-sn-glycerol 3-phosphate) by esterifying an acyl-group to the sn-2 position of the glycerol backbone. Next, magnesium-dependent phosphatidate phosphatase catalyzes the conversion of phosphatidic acid into diacylglycerol. Last, the enzyme diacylglycerol O-acyltransferase synthesizes triacylglycerol from diacylglycerol and a fatty acyl-CoA.

Pathway: De Novo Triacylglycerol Biosynthesis TG(20:0/i-14:0/i-22:0) (SMP0102078, PW103118)